tRNA charging in an organism or community that the file does not name
Subsystem of iCR744 (opencobra/m_model_collection), a genome-scale metabolic model of an organism or community that the file does not name. It holds 20 reactions and 21 genes.
The model file names no subsystems; reactions are grouped by the subsystem or pathway that their identifiers have in BiGG, VMH, KEGG or MetaCyc, so a group may be only a fragment of its pathway.

1. Aspartyl-tRNA synthetase (ASPTRS), EC 6.1.1.12, 6.1.1.23
   trnaasp + atp + asp-L => ppi + asptrna + amp  (cytoplasm)
   Genes: Rfer_1297

2. Alanyl-tRNA synthetase (ALATRS), EC 6.1.1.7
   trnaala + atp + ala-L => ppi + alatrna + amp  (cytoplasm)
   Genes: Rfer_0590

3. Arginyl-tRNA synthetase (ARGTRS), EC 6.1.1.19
   atp + trnaarg + arg-L => ppi + argtrna + amp  (cytoplasm)
   Genes: Rfer_0773

4. Glutaminyl-tRNA synthetase (GLNTRS), EC 6.1.1.18
   trnagln + atp + gln-L => ppi + glntrna + amp  (cytoplasm)
   Genes: Rfer_1823

5. Tryptophanyl-tRNA synthetase (TRPTRS), EC 6.1.1.2
   atp + trnatrp + trp-L => ppi + trptrna + amp  (cytoplasm)
   Genes: Rfer_3240

6. Tyrosyl-tRNA synthetase (TYRTRS), EC 6.1.1.1
   trnatyr + atp + tyr-L => ppi + tyrtrna + amp  (cytoplasm)
   Genes: Rfer_0728

7. Asparaginyl-tRNA synthetase (ASNTRS), EC 6.1.1.22
   trnaasn + asn-L + atp => ppi + asntrna + amp  (cytoplasm)

8. Cysteinyl-tRNA synthetase (CYSTRS), EC 6.1.1.15, 6.1.1.16
   trnacys + cys-L + atp => ppi + cystrna + amp  (cytoplasm)
   Genes: Rfer_1349

9. Glycyl-tRNA synthetase (GLYTRS), EC 6.1.1.14
   trnagly + atp + gly => ppi + glytrna + amp  (cytoplasm)
   Genes: Rfer_3696 and Rfer_3695

10. Seryl-tRNA synthetase (SERTRS), EC 6.1.1.11
   ser-L + atp + trnaser => ppi + sertrna + amp  (cytoplasm)
   Genes: Rfer_3243

11. Histidyl-tRNA synthetase (HISTRS), EC 6.1.1.21
   his-L + atp + trnahis => ppi + histrna + amp  (cytoplasm)
   Genes: Rfer_2306

12. Methionyl-tRNA synthetase (METTRS), EC 6.1.1.10
   trnamet + met-L + atp => ppi + mettrna + amp  (cytoplasm)
   Genes: Rfer_3275

13. Methionyl-tRNA formyltransferase (FMETTRS), EC 2.1.2.9
   mettrna + 10fthf => fmettrna + thf  (cytoplasm)
   Genes: Rfer_3859

14. Prolyl-tRNA synthetase (PROTRS), EC 6.1.1.15
   pro-L + trnapro + atp => ppi + protrna + amp  (cytoplasm)
   Genes: Rfer_1274

15. Lysyl-tRNA synthetase (LYSTRS), EC 6.1.1.6
   trnalys + atp + lys-L => ppi + lystrna + amp  (cytoplasm)
   Genes: Rfer_1784

16. Threonyl-tRNA synthetase (THRTRS), EC 6.1.1.3
   thr-L + trnathr + atp => ppi + thrtrna + amp  (cytoplasm)
   Genes: Rfer_1336

17. Phenylalanyl-tRNA synthetase (PHETRS), EC 6.1.1.20
   trnaphe + atp + phe-L => ppi + phetrna + amp  (cytoplasm)
   Genes: Rfer_1340 and Rfer_1341

18. Isoleucyl-tRNA synthetase (ILETRS), EC 6.1.1.5
   ile-L + atp + trnaile => ppi + iletrna + amp  (cytoplasm)
   Genes: Rfer_1432

19. Leucyl-tRNA synthetase (LEUTRS), EC 6.1.1.4
   leu-L + atp + trnaleu => ppi + leutrna + amp  (cytoplasm)
   Genes: Rfer_0758

20. Valyl-tRNA synthetase (VALTRS), EC 6.1.1.9
   trnaval + atp + val-L => ppi + valtrna + amp  (cytoplasm)
   Genes: Rfer_2376

Genes: Rfer_1297, Rfer_0590, Rfer_0773, Rfer_1823, Rfer_3240, Rfer_0728, Rfer_1349, Rfer_3696, Rfer_3695, Rfer_3243, Rfer_2306, Rfer_3275, Rfer_3859, Rfer_1274, Rfer_1784, Rfer_1336, Rfer_1340, Rfer_1341, Rfer_1432, Rfer_0758, Rfer_2376